# Phenylalanine metabolism - Yersinia pestis Harbin 35 (biovar Medievalis)
KEGG pathway yph00360
Organism: Yersinia pestis Harbin 35 (biovar Medievalis) (Prokaryotes > Bacteria > Enterobacteria > Yersinia)
Derived from the reference map by orthology, which does not show that the pathway is active here.
Class: Metabolism > Amino acid metabolism

[Reactions]
Phenylpyruvate <=> L-Phenylalanine. L-Phenylalanine + 2-Oxoglutarate <=> Phenylpyruvate + L-Glutamate (R00694, EC 2.6.1.1, 2.6.1.57, 2.6.1.9). Catalysed by aspartate aminotransferase: aspC (YPC_2756); histidinol-phosphate aminotransferase: hisC (YPC_2603); aromatic-amino-acid transaminase: tyrB (YPC_0682).
D-Phenylalanine => Phenylpyruvate. D-Phenylalanine + H2O + Quinone <=> Phenylpyruvate + Ammonia + Hydroquinone (R01374, EC 1.4.5.1). Catalysed by D-amino-acid dehydrogenase: dadA (YPC_2167).
L-Phenylalanine => 2-Phenylacetamide. L-Phenylalanine + Oxygen <=> 2-Phenylacetamide + CO2 (R00698, EC 1.11.1.21). Catalysed by catalase-peroxidase: katY (YPC_3635).
L-Phenylalanine => Phenethylamine. L-Phenylalanine <=> Phenethylamine + CO2 (R00699, EC 4.1.1.28). Catalysed by aromatic-L-amino-acid/L-tryptophan decarboxylase: YPC_3018.
